SRR9220434.asm1 (Gibbons-Lab/2021_microbiome_course_data): Transport, extracellular
Organism: an organism or community that the file does not name
45 reactions and 28 genes.
The model file names no subsystems; reactions are grouped by the subsystem or pathway that their identifiers have in BiGG, VMH, KEGG or MetaCyc, so a group may be only a fragment of its pathway.

reaction | equation | compartment | EC | gene rule | PMID
12PPDRte: Assumed Passive Diffusion into Extracellular Space | (R)-Propane-1,2-diol [cytosol] <=> (R)-Propane-1,2-diol [extracellular space] | several | - | - | -
ABTt: L arabinitol transport via passive diffusion | L Arabinitol [extracellular space] <=> L Arabinitol [cytosol] | several | - | - | -
ABUTt2r: 4 aminobutyrate reversible transport in via proton symport | 4-Aminobutanoate [extracellular space] + H+ [extracellular space] => 4-Aminobutanoate [cytosol] + H+ [cytosol] | several | - | k141_11_88 | -
ACALDt: Acetaldehyde reversible transport | Acetaldehyde [extracellular space] <=> Acetaldehyde [cytosol] | several | - | none (spontaneous) | -
ACMANApts: N-acetyl-D-mannosamine transport via PTS | N-Acetyl-D-mannosamine [extracellular space] + Phosphoenolpyruvate [cytosol] => N-Acetyl-D-mannosamine 6-phosphate [cytosol] + Pyruvate [cytosol] | several | - | k141_5_268 | -
ACNAMt2: N-acetylneuraminate proton symport | N-Acetylneuraminate [extracellular space] + H+ [extracellular space] => N-Acetylneuraminate [cytosol] + H+ [cytosol] | several | - | k141_3_8 | -
AKGt2r: 2 oxoglutarate reversible transport via symport | 2-Oxoglutarate [extracellular space] + H+ [extracellular space] => 2-Oxoglutarate [cytosol] + H+ [cytosol] | several | - | k141_21_121 or k141_5_113 | -
ALAt2r: L alanine reversible transport via proton symport | L-Alanine [extracellular space] + H+ [extracellular space] => L-Alanine [cytosol] + H+ [cytosol] | several | - | k141_5_365 | -
ALAt4: Alanine-Sodium symporter | L-Alanine [extracellular space] + Sodium [extracellular space] => L-Alanine [cytosol] + Sodium [cytosol] | several | - | k141_21_22 or k141_5_365 | -
ARGt2r: L arganine reversible transport via proton symport | L-Arginine [extracellular space] + H+ [extracellular space] => L-Arginine [cytosol] + H+ [cytosol] | several | - | k141_11_88 or k141_21_22 | -
ARGt5r: ARGtiDF | L-Arginine [extracellular space] <=> L-Arginine [cytosol] | several | - | k141_21_22 or k141_5_138 | -
BZt: Benzoate transport (diffusion) | Benzoate [extracellular space] <=> Benzoate [cytosol] | several | - | none (spontaneous) | -
CO2t: CO2 transporter via diffusion | CO2 [extracellular space] <=> CO2 [cytosol] | several | - | none (spontaneous) | -
DRIBabc: Deoxyribose transport via ABC system | ATP [cytosol] + Deoxyribose [extracellular space] + H2O [cytosol] => ADP [cytosol] + Deoxyribose [cytosol] + H+ [cytosol] + Phosphate [cytosol] | several | - | k141_21_138 and k141_21_139 and k141_21_141 | -
ETHAt: Ethanolamine transport via diffusion  extracellular | Ethanolamine [extracellular space] <=> Ethanolamine [cytosol] | several | - | - | -
FE2t: Iron  II  transport | Fe2+ [extracellular space] => Fe2+ [cytosol] | several | - | k141_21_170 or k141_21_368 | -
FRUpts2: Fructose transport via PEP:Pyr PTS (f6p generating) | D-Fructose [extracellular space] + Phosphoenolpyruvate [cytosol] => D-Fructose 6-phosphate [cytosol] + Pyruvate [cytosol] | several | - | k141_5_272 | -
GCALDt: Glycoaldehydye reversible transport | Glycolaldehyde [extracellular space] <=> Glycolaldehyde [cytosol] | several | - | - | -
GLYALDt: Glyceraldehyde facilitated diffusion | D-Glyceraldehyde [extracellular space] <=> D-Glyceraldehyde [cytosol] | several | - | k141_11_36 | -
GLYCLTt: Glycolate transport via diffusion | Glycolate [extracellular space] <=> Glycolate [cytosol] | several | - | - | -
GLYCt: Glycerol transport via channel | Glycerol [cytosol] <=> Glycerol [extracellular space] | several | - | k141_11_36 | -
GLYt2r: Glycine reversible transport via proton symport | Glycine [extracellular space] + H+ [extracellular space] => Glycine [cytosol] + H+ [cytosol] | several | - | k141_5_365 or k141_5_373 | -
GUAt2r: Guanine reversible transport via proton symport | Guanine [extracellular space] + H+ [extracellular space] => Guanine [cytosol] + H+ [cytosol] | several | - | k141_5_152 | -
H2Ot: H2O transport via diffusion | H2O [extracellular space] <=> H2O [cytosol] | several | - | k141_11_36 (can also be spontaneous) | -
HXANt2r: Hypoxanthine reversible transport via proton symport | H+ [extracellular space] + Hypoxanthine [extracellular space] => H+ [cytosol] + Hypoxanthine [cytosol] | several | - | k141_5_152 | -
Kt2r: Potassium reversible transport  via proton symport | H+ [extracellular space] + Potassium [extracellular space] => H+ [cytosol] + Potassium [cytosol] | several | - | k141_21_501 or k141_21_502 | -
LYSt2r: L lysine reversible transport via proton symport | H+ [extracellular space] + L-Lysine [extracellular space] => H+ [cytosol] + L-Lysine [cytosol] | several | - | k141_11_88 | -
LYSt5r: LYStiDF | L-Lysine [extracellular space] <=> L-Lysine [cytosol] | several | - | k141_11_88 or k141_21_22 or k141_5_138 | -
MALTTTRabc: Maltotetraose transport via ABC system | ATP [cytosol] + H2O [cytosol] + Maltotetraose [extracellular space] => ADP [cytosol] + H+ [cytosol] + Maltotetraose [cytosol] + Phosphate [cytosol] | several | 3.6.3 | k141_0_18 and k141_0_19 | -
MALTt2: Maltose transport in via proton symport | H+ [extracellular space] + Maltose [extracellular space] => H+ [cytosol] + Maltose [cytosol] | several | - | k141_3_8 | -
MANt2: D mannose transport in via proton symport | H+ [extracellular space] + D-Mannose [extracellular space] => H+ [cytosol] + D-Mannose [cytosol] | several | - | k141_3_8 | -
NAt3_1: Sodium proton antiporter  HNA is 11 | H+ [extracellular space] + Sodium [cytosol] => H+ [cytosol] + Sodium [extracellular space] | several | - | k141_17_12 or k141_21_147 or k141_5_371 | -
NCAMUP: Nicotinamide acid uptake | Nicotinamide [extracellular space] <=> Nicotinamide [cytosol] | several | - | - | -
NH4t: Ammonia reversible transport | Ammonium [extracellular space] <=> Ammonium [cytosol] | several | - | k141_5_336 | -
OCDCEAt: Octadecenoate  n C181  transport in via uniport | Octadecenoate (n-C18:1) [extracellular space] <=> Octadecenoate (n-C18:1) [cytosol] | several | - | - | -
ORNt: Ornithine transport via diffusion | Ornithine [extracellular space] <=> Ornithine [cytosol] | several | - | k141_21_22 or k141_5_138 | -
ORNt2r: Orntithine reversible transport in via proton symport | H+ [extracellular space] + Ornithine [extracellular space] => H+ [cytosol] + Ornithine [cytosol] | several | - | k141_11_88 | -
PHEMEt: Heme transport | Protoheme [extracellular space] <=> Protoheme [cytosol] | several | - | - | -
PROt2r: L proline reversible transport via proton symport | H+ [extracellular space] + L-Proline [extracellular space] => H+ [cytosol] + L-Proline [cytosol] | several | - | k141_18_40 or k141_21_121 or k141_5_373 | -
PROt4: Na+/Proline-L symporter | Sodium [extracellular space] + L-Proline [extracellular space] => Sodium [cytosol] + L-Proline [cytosol] | several | - | k141_18_40 | -
PYRt2: Pyruvate transport in via proton symport | H+ [extracellular space] + Pyruvate [extracellular space] => H+ [cytosol] + Pyruvate [cytosol] | several | - | k141_16_45 | -
SPMDt3i: Spermidine transport in via proton antiport | H+ [extracellular space] + Spermidine [cytosol] => H+ [cytosol] + Spermidine [extracellular space] | several | - | - | -
SUCRt2: Sucrose transport in via proton symport | H+ [extracellular space] + Sucrose [extracellular space] => H+ [cytosol] + Sucrose [cytosol] | several | - | k141_3_8 | -
URAt: Uracil transport via facilated diffusion | Uracil [extracellular space] <=> Uracil [cytosol] | several | - | k141_21_180 | -
UREAt: Urea transport via facilitate diffusion | Urea [extracellular space] <=> Urea [cytosol] | several | - | k141_11_36 | -

Genes: k141_11_88, k141_5_268, k141_3_8, k141_21_121, k141_5_113, k141_5_365, k141_21_22, k141_5_138, k141_21_138, k141_21_139, k141_21_141, k141_21_170, k141_21_368, k141_5_272, k141_11_36, k141_5_373, k141_5_152, k141_21_501, k141_21_502, k141_0_18, k141_0_19, k141_17_12, k141_21_147, k141_5_371, k141_5_336, k141_18_40, k141_16_45, k141_21_180